One subsystem of bin5.fa_assembly.RAST.mdl (vicru93/Community-scale-metabolic-modelling-in-AD), a genome-scale metabolic model of an organism or community that the file does not name: 7 reactions and 22 genes.
The model file names no subsystems; reactions are grouped by the subsystem or pathway that their identifiers have in BiGG, VMH, KEGG or MetaCyc, so a group may be only a fragment of its pathway.

1. Copper-transporting ATPase, EC 3.6.3.-, 3.6.3.4
   H2O [cytosol] + ATP [cytosol] + Cu2+ [cytosol] => ADP [cytosol] + Phosphate [cytosol] + Cu2+ [extracellular space] + H+ [cytosol]
   Genes: bin5.fa_assembly.RAST.CDS.1940 and bin5.fa_assembly.RAST.CDS.1589 and bin5.fa_assembly.RAST.CDS.2153 and bin5.fa_assembly.RAST.CDS.2197
   MetaNetX MNXR96950

2. sulfate-transporting ATPase, EC 3.6.3.25
   H2O [cytosol] + ATP [cytosol] + Sulfate [extracellular space] => ADP [cytosol] + Phosphate [cytosol] + Sulfate [cytosol] + H+ [cytosol]
   Genes: bin5.fa_assembly.RAST.CDS.1214_mRNA and bin5.fa_assembly.RAST.CDS.1213 and bin5.fa_assembly.RAST.CDS.1214 and bin5.fa_assembly.RAST.CDS.1215_mRNA and bin5.fa_assembly.RAST.CDS.1215 and bin5.fa_assembly.RAST.CDS.1213_mRNA

3. Proton sodium antiport
   H+ [cytosol] + Na+ [extracellular space] <=> H+ [extracellular space] + Na+ [cytosol]
   Genes: (bin5.fa_assembly.RAST.CDS.2017 and bin5.fa_assembly.RAST.CDS.1441_mRNA and bin5.fa_assembly.RAST.CDS.1441 and bin5.fa_assembly.RAST.CDS.2017_mRNA) or (bin5.fa_assembly.RAST.CDS.1022 and bin5.fa_assembly.RAST.CDS.1022_mRNA) or (bin5.fa_assembly.RAST.CDS.921 and bin5.fa_assembly.RAST.CDS.921_mRNA) or (bin5.fa_assembly.RAST.CDS.947 and bin5.fa_assembly.RAST.CDS.947_mRNA) or (bin5.fa_assembly.RAST.CDS.451 and bin5.fa_assembly.RAST.CDS.451_mRNA)
   MetaNetX MNXR101803

4. Mercury (Hg+2) ABC transporter (periplasm)
   H2O [cytosol] + ATP [cytosol] + Hg2+ [cytosol] => ADP [cytosol] + Phosphate [cytosol] + H+ [cytosol] + Hg2+ [extracellular space]
   Genes: bin5.fa_assembly.RAST.CDS.1940 and bin5.fa_assembly.RAST.CDS.1589 and bin5.fa_assembly.RAST.CDS.2153 and bin5.fa_assembly.RAST.CDS.2197
   MetaNetX MNXR100623

5. ATP phosphohydrolase (ferric-ion-transporting), EC 3.6.3.30
   H2O [cytosol] + ATP [cytosol] + fe3 [extracellular space] => ADP [cytosol] + Phosphate [cytosol] + H+ [cytosol] + fe3 [cytosol]
   Rhea 12333; MetaNetX MNXR99525

6. enterobactin Fe(III) binding (spontaneous)
   Enterobactin + fe3 <=> Fe-enterochlin  (extracellular space)
   MetaNetX MNXR135812

7. Chloride/proton antiport
   H+ [cytosol] + 2 Cl- [extracellular space] => H+ [extracellular space] + 2 Cl- [cytosol]
   MetaNetX MNXR96796

Genes: bin5.fa_assembly.RAST.CDS.1940, bin5.fa_assembly.RAST.CDS.1589, bin5.fa_assembly.RAST.CDS.2153, bin5.fa_assembly.RAST.CDS.2197, bin5.fa_assembly.RAST.CDS.1214_mRNA, bin5.fa_assembly.RAST.CDS.1213, bin5.fa_assembly.RAST.CDS.1214, bin5.fa_assembly.RAST.CDS.1215_mRNA, bin5.fa_assembly.RAST.CDS.1215, bin5.fa_assembly.RAST.CDS.1213_mRNA, bin5.fa_assembly.RAST.CDS.2017, bin5.fa_assembly.RAST.CDS.1441_mRNA, bin5.fa_assembly.RAST.CDS.1441, bin5.fa_assembly.RAST.CDS.2017_mRNA, bin5.fa_assembly.RAST.CDS.1022, bin5.fa_assembly.RAST.CDS.1022_mRNA, bin5.fa_assembly.RAST.CDS.921, bin5.fa_assembly.RAST.CDS.921_mRNA, bin5.fa_assembly.RAST.CDS.947, bin5.fa_assembly.RAST.CDS.947_mRNA, bin5.fa_assembly.RAST.CDS.451, bin5.fa_assembly.RAST.CDS.451_mRNA

Subsystem: Inorganic Ion Transport and Metabolism